Pathway: Naphthalene degradation - Shewanella putrefaciens 200
KEGG pathway shp00626
Organism: Shewanella putrefaciens 200 (Prokaryotes > Bacteria > other Gammaproteobacteria > Shewanella)
The steps and any description are KEGG's general ones. This genome's genes are matched to them by orthology.
Class: Metabolism > Xenobiotics biodegradation and metabolism

Reactions
- 1-Hydroxymethylnaphthalene => 1-Naphthaldehyde. 1-Hydroxymethylnaphthalene + NAD+ <=> 1-Naphthaldehyde + NADH + H+ (R06917, EC 1.1.1.1). Catalysed by S-(hydroxymethyl)glutathione dehydrogenase / alcohol dehydrogenase: Sput200_1836; acetaldehyde dehydrogenase / alcohol dehydrogenase: Sput200_2181; alcohol dehydrogenase: Sput200_1252.
- (2-Naphthyl)methanol => 2-Naphthaldehyde. (2-Naphthyl)methanol + NAD+ <=> 2-Naphthaldehyde + NADH + H+ (R06927, EC 1.1.1.1). Catalysed by S-(hydroxymethyl)glutathione dehydrogenase / alcohol dehydrogenase: Sput200_1836; acetaldehyde dehydrogenase / alcohol dehydrogenase: Sput200_2181; alcohol dehydrogenase: Sput200_1252.
